modelGb8_bin50 (Angione-Lab/XTREAM-WP2-metabolic-modelling): Butanoate metabolism
Organism: an organism or community that the file does not name
11 reactions and 3 genes.
The model file names no subsystems; reactions are grouped by the subsystem or pathway that their identifiers have in BiGG, VMH, KEGG or MetaCyc, so a group may be only a fragment of its pathway.

1. 3-HYDROXYBUTYRATE-DEHYDROGENASE-RXN, EC 1.1.1.30
   (R)-3-Hydroxybutanoate + NAD+ ⇌ Acetoacetate + H+ + NADH  (cytosol)
   Genes: NODE_13699_length_6200_cov_18_931164
   Rhea 20521, 20522; KEGG R01361; MetaNetX MNXR96232

2. HCO3 equilibration reaction, EC 4.2.1.1
   CO2 + H2O ⇌ H+ + Bicarbonate  (cytosol)
   Genes: none (spontaneous)
   Rhea 10748, 10749; KEGG R00132, R10092; MetaNetX MNXR100482

3. SSAH
   2 H+ + NADH + Succinic semialdehyde ⇌ 4-hydroxybutyrate + NAD+  (cytosol)

4. A4HBCT
   Acetyl-CoA + 4-hydroxybutyrate → 4-Hydroxybutanoyl-CoA + Acetate + H+  (cytosol)

5. 4-hydroxybutanoyl-CoA dehydratase
   4-Hydroxybutanoyl-CoA → H2O + Vinylacetyl-CoA  (cytosol)
   Genes: NODE_127204_length_1552_cov_21_981964
   KEGG R05337; MetaNetX MNXR95008

6. VACOAI_2
   4 H+ + Vinylacetyl-CoA ⇌ Crotonyl-CoA  (cytosol)
   Genes: NODE_127204_length_1552_cov_21_981964

7. Acetoin dehydrogenase, EC 1.1.1.303
   R Acetoin + NAD+ → Diacetyl + H+ + NADH  (cytosol)
   Genes: NODE_13699_length_6200_cov_18_931164
   Rhea 22900, 22901; KEGG R02855; MetaNetX MNXR95419

8. ACTD_1
   Diacetyl + NADH + H+ → R Acetoin + NAD+  (cytosol)
   Genes: NODE_18625_length_5216_cov_15_975586

9. Acetoin dehydrogenase
   R Acetoin + NADP+ → Diacetyl + H+ + NADPH  (cytosol)
   Genes: NODE_13699_length_6200_cov_18_931164
   KEGG R02856; MetaNetX MNXR95421

10. SAOR
   Diacetyl + NADH + H+ → S-acetoin + NAD+  (cytosol)
   Genes: NODE_18625_length_5216_cov_15_975586

11. ARSR
   R Acetoin ⇌ S-acetoin  (cytosol)

Genes: NODE_127204_length_1552_cov_21_981964, NODE_13699_length_6200_cov_18_931164, NODE_18625_length_5216_cov_15_975586